AGORA2 Escherichia coli 5412: Fatty acid biosynthesis
Organism: Escherichia coli 5412
3 reactions and 2 genes.

1. 3-Hydroxy-OPC4-CoA :NAD+ Oxidoreductase (HOPC4OR)
   3-Hydroxy-OPC4-CoA + NAD+ ⇌ 3-Oxo-OPC4-CoA + H+ + NADH  (cytosol)
   Genes: EC5412_RS10565 or EC5412_RS03095

2. 3-Hydroxy-OPC6-CoA:NAD+ Oxidoreductase (HOPC6OR)
   3-Hydroxy-OPC6-CoA + NAD+ ⇌ 3-Oxo-OPC6-CoA + H+ + NADH  (cytosol)
   Genes: EC5412_RS10565 or EC5412_RS03095

3. 3-Hydroxy-OPC8-CoA:NAD+ Oxidoreductase (HOPC8OR)
   3-Hydroxy-OPC8-CoA + NAD+ ⇌ 3-Oxo-OPC8-CoA + H+ + NADH  (cytosol)
   Genes: EC5412_RS03095 or EC5412_RS10565